Inositol phosphate metabolism in Fusobacterium animalis
Subsystem of 76859.52 (emmamglass/PATHGENN), a genome-scale metabolic model of Fusobacterium animalis. It holds 3 reactions and 3 genes.
The model file names no subsystems; reactions are grouped by the subsystem or pathway that their identifiers have in BiGG, VMH, KEGG or MetaCyc, so a group may be only a fragment of its pathway.
Gene identifiers with a prefix, such as fnc:HMPREF0946_01352, appear to be sequence matches in KEGG and can belong to other species.

- 5-Deoxy glucuronic acid ⇌ DKH in the cytosol. 5-Deoxy-Glucuranate Isomerase (EC 5.3.1.-), encoded by fnc:HMPREF0946_01352.
- (+)-chiro-inositol + NAD ⇌ (2R,3R,4S,5S,6R)-2,3,4,5,6-pentahydroxycyclohexanone + NADH + H+ in the cytosol. D-Chiro-Inositol:Nad+ Oxidoreductase (EC 1.1.1.18, 1.1.1.369), encoded by psyh:D0S48_10475.
- (2R,3R,4S,5S,6R)-2,3,4,5,6-pentahydroxycyclohexanone ⇌ 2-Inosose in the cytosol. 2,4,6/3,5-pentahydroxycyclohexanone 2-isomerase (EC 5.3.99.-, 5.3.99.11), encoded by bst:GYO_4375.

Genes: fnc:HMPREF0946_01352, psyh:D0S48_10475, bst:GYO_4375